87883.148 (emmamglass/ProbioticsAndWomensHealth): Methane metabolism
Organism: Burkholderia multivorans
10 reactions and 18 genes.
The model file names no subsystems; reactions are grouped by the subsystem or pathway that their identifiers have in BiGG, VMH, KEGG or MetaCyc, so a group may be only a fragment of its pathway.
The model names genes by KEGG entries, such as mmx:MmarC6_1172. These are probably homologs, not this organism's own genes.

1. carbon-monoxide,water:ferredoxin oxidoreductase (rxn33380_c), EC 1.2.7.4
   CO2 + 3 H+ + Reducedferredoxin <-> CO + H2O + Oxidizedferredoxin  (cytosol)
   Genes: mmx:MmarC6_1172

2. Methylamine:L-glutamate N-methyltransferase (rxn01160_c), EC 2.1.1.21
   Methanamine + L-Glutamate <-> N-Methyl-L-glutamate + NH3  (cytosol)
   Genes: cgc:Cyagr_1907

3. RXN-2962 (rxn38970_c), EC 1.-.-.-, 1.1.1.284
   S-(Hydroxymethyl)glutathione + NAD <-> S-Formylglutathione + NADH + H+  (cytosol)
   Genes: sli:Slin_4200 or dhd:Dhaf_4212 or bmk:DM80_2361 or brl:BZG35_12830

4. S-FORMYLGLUTATHIONE-HYDROLASE-RXN (rxn38706_c), EC 3.1.2.12
   H2O + S-Formylglutathione <-> GSH + Formate + H+  (cytosol)
   Genes: bmul:NP80_2744 or pgi:PG_0425

5. Formate dehydrogenase (NADP+) (rxn33750_c), EC 1.17.1.10, 1.2.1.43
   NADP + Formate -> NADPH + CO2  (cytosol)
   Genes: dalk:DSCA_31580 or gme:Gmet_3022

6. Coenzyme B:coenzyme M:methanophenazine oxidoreductase (rxn03126_c), EC 1.8.98.1
   CoM-S-S-CoB + Dihydromethanophenazine <-> HTP + Methanophenazine + CoM  (cytosol)
   Genes: fla:SY85_01580

7. 5,10-methylenetetrahydromethanopterin:glycine hydroxymethyltransferase (rxn15964_c), EC 2.1.2.-, 2.1.2.1
   H4MPT + L-Serine <-> H2O + Glycine + 5,10-Methylenetetrahydromethanopterin  (cytosol)
   Genes: bmul:NP80_3241 or bmj:BMULJ_00657 or aji:C0Z10_10315 or bmul:NP80_4991

8. 5,10-Methylenetetrahydromethanopterin:coenzyme-F420 oxidoreductase (rxn03085_c), EC 1.5.98.2, 1.5.99.11
   Reduced coenzyme F420 + 5,10-Methylenetetrahydromethanopterin <-> Coenzyme F420 + 5-Methyl-H4MPT + H+  (cytosol)
   Genes: mrh:MycrhN_3896

9. Fructose-Bisphosphate Aldolase, Putative (rxn31335_c), EC 4.1.2.13
   Glycerone-phosphate + Glyceraldehyde3-phosphate <-> D-fructose-1,6-bisphosphate  (cytosol)
   Genes: bmul:NP80_2766

10. Fructose-1,6-Bisphosphatase, Putative / D-Fructose-1,6-Bisphosphate 1-Phosphohydrolase, Putative / Fbpase, Putative (rxn31218_c), EC 3.1.3.11
   D-fructose-1,6-bisphosphate + H2O <-> Phosphate + D-fructose-6-phosphate  (cytosol)
   Genes: bmj:BMULJ_00860